A KEGG organism pathway
Organism: Pantoea sp. SOD02 (Prokaryotes > Bacteria > Enterobacteria > Pantoea)
Projected from a reference pathway through KEGG orthologs, so not all of it need apply to this organism.
Only part of this genome's gene assignments is listed here.

[Reaction sequence 1 (genes listed for only part of it)]
1) Palmitoyl-CoA => trans-Hexadec-2-enoyl-CoA. Palmitoyl-CoA + FAD <=> trans-Hexadec-2-enoyl-CoA + FADH2 (R01279, EC 1.3.99.-). Catalysed by acyl-CoA dehydrogenase: fadE (NR302_04420).
2) trans-Hexadec-2-enoyl-CoA <=> (S)-3-Hydroxyhexadecanoyl-CoA. (S)-3-Hydroxyhexadecanoyl-CoA <=> trans-Hexadec-2-enoyl-CoA + H2O (R04738, EC 4.2.1.17). Catalysed by 3-hydroxyacyl-CoA dehydrogenase / enoyl-CoA hydratase / 3-hydroxybutyryl-CoA epimerase: fadJ (NR302_13255); 3-hydroxyacyl-CoA dehydrogenase / enoyl-CoA hydratase / 3-hydroxybutyryl-CoA epimerase / enoyl-CoA isomerase: fadB (NR302_01020).
3) (S)-3-Hydroxyhexadecanoyl-CoA <=> 3-Oxopalmitoyl-CoA. (S)-3-Hydroxyhexadecanoyl-CoA + NAD+ <=> 3-Oxopalmitoyl-CoA + NADH + H+ (R04737, EC 1.1.1.35). Catalysed by 3-hydroxyacyl-CoA dehydrogenase / enoyl-CoA hydratase / 3-hydroxybutyryl-CoA epimerase: fadJ; 3-hydroxyacyl-CoA dehydrogenase / enoyl-CoA hydratase / 3-hydroxybutyryl-CoA epimerase / enoyl-CoA isomerase: fadB.
4) 3-Oxopalmitoyl-CoA <=> Tetradecanoyl-CoA + Acetyl-CoA. Tetradecanoyl-CoA + Acetyl-CoA <=> CoA + 3-Oxopalmitoyl-CoA (R03991, EC 2.3.1.16). Catalysed by acetyl-CoA acyltransferase: fadA (NR302_01015), fadI (NR302_13260).
5) Tetradecanoyl-CoA => trans-Tetradec-2-enoyl-CoA. Tetradecanoyl-CoA + FAD <=> trans-Tetradec-2-enoyl-CoA + FADH2 (R03990, EC 1.3.99.-). Catalysed by acyl-CoA dehydrogenase: fadE.
6) trans-Tetradec-2-enoyl-CoA <=> (S)-3-Hydroxytetradecanoyl-CoA. (S)-3-Hydroxytetradecanoyl-CoA <=> trans-Tetradec-2-enoyl-CoA + H2O (R04740, EC 4.2.1.17). Catalysed by 3-hydroxyacyl-CoA dehydrogenase / enoyl-CoA hydratase / 3-hydroxybutyryl-CoA epimerase: fadJ; 3-hydroxyacyl-CoA dehydrogenase / enoyl-CoA hydratase / 3-hydroxybutyryl-CoA epimerase / enoyl-CoA isomerase: fadB.
7) (S)-3-Hydroxytetradecanoyl-CoA <=> 3-Oxotetradecanoyl-CoA. (S)-3-Hydroxytetradecanoyl-CoA + NAD+ <=> 3-Oxotetradecanoyl-CoA + NADH (R04739, EC 1.1.1.35). Catalysed by 3-hydroxyacyl-CoA dehydrogenase / enoyl-CoA hydratase / 3-hydroxybutyryl-CoA epimerase: fadJ; 3-hydroxyacyl-CoA dehydrogenase / enoyl-CoA hydratase / 3-hydroxybutyryl-CoA epimerase / enoyl-CoA isomerase: fadB.
8) 3-Oxotetradecanoyl-CoA <=> Lauroyl-CoA + Acetyl-CoA. Lauroyl-CoA + Acetyl-CoA <=> CoA + 3-Oxotetradecanoyl-CoA (R03858, EC 2.3.1.16). Catalysed by acetyl-CoA acyltransferase: fadA, fadI.
9) Lauroyl-CoA => 2-trans-Dodecenoyl-CoA. Lauroyl-CoA + FAD <=> 2-trans-Dodecenoyl-CoA + FADH2 (R03857, EC 1.3.99.-). Catalysed by acyl-CoA dehydrogenase: fadE.
10) 2-trans-Dodecenoyl-CoA <=> (S)-3-Hydroxydodecanoyl-CoA. (S)-3-Hydroxydodecanoyl-CoA <=> 2-trans-Dodecenoyl-CoA + H2O (R04170, EC 4.2.1.17). Catalysed by 3-hydroxyacyl-CoA dehydrogenase / enoyl-CoA hydratase / 3-hydroxybutyryl-CoA epimerase: fadJ; 3-hydroxyacyl-CoA dehydrogenase / enoyl-CoA hydratase / 3-hydroxybutyryl-CoA epimerase / enoyl-CoA isomerase: fadB.
11) (S)-3-Hydroxydodecanoyl-CoA <=> 3-Oxododecanoyl-CoA. (S)-3-Hydroxydodecanoyl-CoA + NAD+ <=> 3-Oxododecanoyl-CoA + NADH + H+ (R04741, EC 1.1.1.35). Catalysed by 3-hydroxyacyl-CoA dehydrogenase / enoyl-CoA hydratase / 3-hydroxybutyryl-CoA epimerase: fadJ; 3-hydroxyacyl-CoA dehydrogenase / enoyl-CoA hydratase / 3-hydroxybutyryl-CoA epimerase / enoyl-CoA isomerase: fadB.
12) 3-Oxododecanoyl-CoA <=> Decanoyl-CoA + Acetyl-CoA. Decanoyl-CoA + Acetyl-CoA <=> CoA + 3-Oxododecanoyl-CoA (R04742, EC 2.3.1.16). Catalysed by acetyl-CoA acyltransferase: fadA, fadI.
13) Decanoyl-CoA => trans-Dec-2-enoyl-CoA. Decanoyl-CoA + FAD <=> trans-Dec-2-enoyl-CoA + FADH2 (R04754, EC 1.3.99.-). Catalysed by acyl-CoA dehydrogenase: fadE.
14) trans-Dec-2-enoyl-CoA <=> (S)-Hydroxydecanoyl-CoA. (S)-Hydroxydecanoyl-CoA <=> trans-Dec-2-enoyl-CoA + H2O (R04744, EC 4.2.1.17). Catalysed by 3-hydroxyacyl-CoA dehydrogenase / enoyl-CoA hydratase / 3-hydroxybutyryl-CoA epimerase: fadJ; 3-hydroxyacyl-CoA dehydrogenase / enoyl-CoA hydratase / 3-hydroxybutyryl-CoA epimerase / enoyl-CoA isomerase: fadB.
15) (S)-Hydroxydecanoyl-CoA <=> 3-Oxodecanoyl-CoA. Reaction R04743.
16) 3-Oxodecanoyl-CoA <=> Octanoyl-CoA + Acetyl-CoA. Octanoyl-CoA + Acetyl-CoA <=> CoA + 3-Oxodecanoyl-CoA (R03778, EC 2.3.1.16). Catalysed by acetyl-CoA acyltransferase: fadA, fadI.
17) Octanoyl-CoA => trans-Oct-2-enoyl-CoA. Octanoyl-CoA + FAD <=> trans-Oct-2-enoyl-CoA + FADH2 (R03777, EC 1.3.99.-). Catalysed by acyl-CoA dehydrogenase: fadE.
18) trans-Oct-2-enoyl-CoA <=> (S)-3-Hydroxyoctanoyl-CoA. (S)-3-Hydroxyoctanoyl-CoA <=> trans-Oct-2-enoyl-CoA + H2O (R04746, EC 4.2.1.17). Catalysed by 3-hydroxyacyl-CoA dehydrogenase / enoyl-CoA hydratase / 3-hydroxybutyryl-CoA epimerase: fadJ; 3-hydroxyacyl-CoA dehydrogenase / enoyl-CoA hydratase / 3-hydroxybutyryl-CoA epimerase / enoyl-CoA isomerase: fadB.
19) (S)-3-Hydroxyoctanoyl-CoA <=> 3-Oxooctanoyl-CoA. (S)-3-Hydroxyoctanoyl-CoA + NAD+ <=> 3-Oxooctanoyl-CoA + NADH + H+ (R04745, EC 1.1.1.35). Catalysed by 3-hydroxyacyl-CoA dehydrogenase / enoyl-CoA hydratase / 3-hydroxybutyryl-CoA epimerase: fadJ; 3-hydroxyacyl-CoA dehydrogenase / enoyl-CoA hydratase / 3-hydroxybutyryl-CoA epimerase / enoyl-CoA isomerase: fadB.
20) 3-Oxooctanoyl-CoA <=> Hexanoyl-CoA + Acetyl-CoA. Hexanoyl-CoA + Acetyl-CoA <=> CoA + 3-Oxooctanoyl-CoA (R04747, EC 2.3.1.16). Catalysed by acetyl-CoA acyltransferase: fadA, fadI.
21) Hexanoyl-CoA => trans-Hex-2-enoyl-CoA. Hexanoyl-CoA + FAD <=> trans-Hex-2-enoyl-CoA + FADH2 (R04751, EC 1.3.99.-). Catalysed by acyl-CoA dehydrogenase: fadE.
22) trans-Hex-2-enoyl-CoA <=> (S)-Hydroxyhexanoyl-CoA. (S)-Hydroxyhexanoyl-CoA <=> trans-Hex-2-enoyl-CoA + H2O (R04749, EC 4.2.1.17). Catalysed by 3-hydroxyacyl-CoA dehydrogenase / enoyl-CoA hydratase / 3-hydroxybutyryl-CoA epimerase: fadJ; 3-hydroxyacyl-CoA dehydrogenase / enoyl-CoA hydratase / 3-hydroxybutyryl-CoA epimerase / enoyl-CoA isomerase: fadB.
23) (S)-Hydroxyhexanoyl-CoA <=> 3-Oxohexanoyl-CoA. (S)-Hydroxyhexanoyl-CoA + NAD+ <=> 3-Oxohexanoyl-CoA + NADH + H+ (R04748, EC 1.1.1.35). Catalysed by 3-hydroxyacyl-CoA dehydrogenase / enoyl-CoA hydratase / 3-hydroxybutyryl-CoA epimerase: fadJ; 3-hydroxyacyl-CoA dehydrogenase / enoyl-CoA hydratase / 3-hydroxybutyryl-CoA epimerase / enoyl-CoA isomerase: fadB.
24) 3-Oxohexanoyl-CoA <=> Butanoyl-CoA + Acetyl-CoA. Acetyl-CoA + Butanoyl-CoA <=> CoA + 3-Oxohexanoyl-CoA (R01177, EC 2.3.1.16). Catalysed by acetyl-CoA acyltransferase: fadA, fadI.
25) Butanoyl-CoA => Crotonoyl-CoA. Butanoyl-CoA + FAD <=> FADH2 + Crotonoyl-CoA (R01175, EC 1.3.99.-). Catalysed by acyl-CoA dehydrogenase: fadE.
26) Crotonoyl-CoA <=> (S)-3-Hydroxybutanoyl-CoA. (S)-3-Hydroxybutanoyl-CoA <=> Crotonoyl-CoA + H2O (R03026, EC 4.2.1.17). Catalysed by 3-hydroxyacyl-CoA dehydrogenase / enoyl-CoA hydratase / 3-hydroxybutyryl-CoA epimerase: fadJ; 3-hydroxyacyl-CoA dehydrogenase / enoyl-CoA hydratase / 3-hydroxybutyryl-CoA epimerase / enoyl-CoA isomerase: fadB.
27) (S)-3-Hydroxybutanoyl-CoA <=> Acetoacetyl-CoA. (S)-3-Hydroxybutanoyl-CoA + NAD+ <=> Acetoacetyl-CoA + NADH + H+ (R01975, EC 1.1.1.35). Catalysed by 3-hydroxyacyl-CoA dehydrogenase / enoyl-CoA hydratase / 3-hydroxybutyryl-CoA epimerase: fadJ; 3-hydroxyacyl-CoA dehydrogenase / enoyl-CoA hydratase / 3-hydroxybutyryl-CoA epimerase / enoyl-CoA isomerase: fadB.
28) Acetoacetyl-CoA <=> Acetyl-CoA. 2 Acetyl-CoA <=> CoA + Acetoacetyl-CoA (R00238, EC 2.3.1.16). Catalysed by acetyl-CoA acyltransferase: fadA, fadI.

[Further reactions]
- Hexadecanoic acid <=> Palmitoyl-CoA. ATP + Hexadecanoic acid + CoA <=> AMP + Palmitoyl-CoA + Diphosphate (R01280, EC 6.2.1.3). Catalysed by long-chain-fatty-acid---CoA ligase: fadD (NR302_10655).
- (S)-3-Hydroxybutanoyl-CoA <=> (R)-3-Hydroxybutanoyl-CoA (R03276, EC 5.1.2.3). Catalysed by 3-hydroxyacyl-CoA dehydrogenase / enoyl-CoA hydratase / 3-hydroxybutyryl-CoA epimerase: fadJ; 3-hydroxyacyl-CoA dehydrogenase / enoyl-CoA hydratase / 3-hydroxybutyryl-CoA epimerase / enoyl-CoA isomerase: fadB.
- Acyl-carrier protein + Long-chain fatty acid <=> Long-chain acyl-[acyl-carrier protein]. ATP + Long-chain fatty acid + Acyl-carrier protein <=> AMP + Diphosphate + Long-chain acyl-[acyl-carrier protein] (R01406, EC 6.2.1.20). Catalysed by acyl-[acyl-carrier-protein]-phospholipid O-acyltransferase / long-chain-fatty-acid--[acyl-carrier-protein] ligase: aas (NR302_15220).
- cis,cis-3,6-Dodecadienoyl-CoA <=> trans,cis-Lauro-2,6-dienoyl-CoA (R04756, EC 5.3.3.8). Catalysed by 3-hydroxyacyl-CoA dehydrogenase / enoyl-CoA hydratase / 3-hydroxybutyryl-CoA epimerase / enoyl-CoA isomerase: fadB.
- Primary alcohol <=> Aldehyde. Primary alcohol + NAD+ <=> Aldehyde + NADH + H+ (R00623, EC 1.1.1.1). Catalysed by acetaldehyde dehydrogenase / alcohol dehydrogenase: adhE (NR302_10435); alcohol dehydrogenase, propanol-preferring: adhP (NR302_04990).

The pathway described above: Fatty acid degradation - Pantoea sp. SOD02
KEGG pathway panz00071
Class: Metabolism > Lipid metabolism

[Modules complete in this genome]
- beta-Oxidation, acyl-CoA synthesis (M00086)
- beta-Oxidation (M00087)
